Fatty acid elongation (even-chain) in Homo sapiens
Subsystem of ecModel (SysBioChalmers/EnzymeConstrained_humanModels), a genome-scale metabolic model of Homo sapiens. It holds 90 reactions and 15 genes.

1. (arm) (arm_HMR_2190)
   H+ + malonyl-CoA + palmitoyl-CoA → pmet_HMR_2190  (cytosol)
   Genes: ELOVL5 or ELOVL1 or ELOVL4 or ELOVL3 or ELOVL7 or ELOVL6 or ELOVL2

2. (No1) (HMR_2190No1)
   0.00010288 prot_Q9NYP7 [extracellular] + pmet_HMR_2190 [cytosol] → 3-oxooctadecanoyl-CoA [cytosol] + CO2 [cytosol] + CoA [cytosol]
   Genes: ELOVL5

3. (No1) (HMR_2191No1)
   3-oxooctadecanoyl-CoA [cytosol] + H+ [cytosol] + NADPH [cytosol] + 4.7893e-05 prot_Q53GQ0 [extracellular] → 3-hydroxyoctadecanoyl-CoA [cytosol] + NADP+ [cytosol]
   Genes: HSD17B12

4. (arm) (arm_HMR_2193)
   3-hydroxyoctadecanoyl-CoA → pmet_HMR_2193  (cytosol)
   Genes: HACD3 or HIGD2A or HACD1 or HACD4 or HACD2

5. (No1) (HMR_2193No1)
   6.6138e-11 prot_Q9P035 [extracellular] + pmet_HMR_2193 [cytosol] → (2E)-octadecenoyl-CoA [cytosol] + H2O [cytosol]
   Genes: HACD3

6. (arm) (arm_HMR_2194)
   (2E)-octadecenoyl-CoA + H+ + NADPH → pmet_HMR_2194  (cytosol)
   Genes: TECR or TECRL

7. (No1) (HMR_2194No1)
   0.0016244 prot_Q9NZ01 [extracellular] + pmet_HMR_2194 [cytosol] → NADP+ [cytosol] + stearoyl-CoA [cytosol]
   Genes: TECR

8. (arm) (arm_HMR_2201)
   H+ + malonyl-CoA + stearoyl-CoA → pmet_HMR_2201  (cytosol)
   Genes: ELOVL5 or ELOVL1 or ELOVL4 or ELOVL3 or ELOVL7 or ELOVL6 or ELOVL2

9. (No1) (HMR_2201No1)
   0.00010288 prot_Q9NYP7 [extracellular] + pmet_HMR_2201 [cytosol] → 3-oxoeicosanoyl-CoA [cytosol] + CO2 [cytosol] + CoA [cytosol]
   Genes: ELOVL5

10. (No1) (HMR_2202No1)
   3-oxoeicosanoyl-CoA [cytosol] + H+ [cytosol] + NADPH [cytosol] + 4.7893e-05 prot_Q53GQ0 [extracellular] → 3-hydroxyeicosanoyl-CoA [cytosol] + NADP+ [cytosol]
   Genes: HSD17B12

11. (arm) (arm_HMR_2203)
   3-hydroxyeicosanoyl-CoA → pmet_HMR_2203  (cytosol)
   Genes: HACD3 or HIGD2A or HACD1 or HACD4 or HACD2

12. (No1) (HMR_2203No1)
   6.6138e-11 prot_Q9P035 [extracellular] + pmet_HMR_2203 [cytosol] → (2E)-eicosenoyl-CoA [cytosol] + H2O [cytosol]
   Genes: HACD3

13. (arm) (arm_HMR_2204)
   (2E)-eicosenoyl-CoA + H+ + NADPH → pmet_HMR_2204  (cytosol)
   Genes: TECR or TECRL

14. (No1) (HMR_2204No1)
   0.0016244 prot_Q9NZ01 [extracellular] + pmet_HMR_2204 [cytosol] → eicosanoyl-CoA [cytosol] + NADP+ [cytosol]
   Genes: TECR

15. (arm) (arm_HMR_2205)
   eicosanoyl-CoA + H+ + malonyl-CoA → pmet_HMR_2205  (cytosol)
   Genes: ELOVL5 or ELOVL1 or ELOVL4 or ELOVL3 or ELOVL7 or ELOVL6 or ELOVL2

16. (No1) (HMR_2205No1)
   0.00010288 prot_Q9NYP7 [extracellular] + pmet_HMR_2205 [cytosol] → 3-oxodocosanoyl-CoA [cytosol] + CO2 [cytosol] + CoA [cytosol]
   Genes: ELOVL5

17. (No1) (HMR_2208No1)
   3-oxodocosanoyl-CoA [cytosol] + H+ [cytosol] + NADPH [cytosol] + 4.7893e-05 prot_Q53GQ0 [extracellular] → 3-hydroxydocosanoyl-CoA [cytosol] + NADP+ [cytosol]
   Genes: HSD17B12

18. (arm) (arm_HMR_2209)
   3-hydroxydocosanoyl-CoA → pmet_HMR_2209  (cytosol)
   Genes: HACD3 or HIGD2A or HACD1 or HACD4 or HACD2

19. (No1) (HMR_2209No1)
   6.6138e-11 prot_Q9P035 [extracellular] + pmet_HMR_2209 [cytosol] → (2E)-docosenoyl-CoA [cytosol] + H2O [cytosol]
   Genes: HACD3

20. (arm) (arm_HMR_2210)
   (2E)-docosenoyl-CoA + H+ + NADPH → pmet_HMR_2210  (cytosol)
   Genes: TECR or TECRL

21. (No1) (HMR_2210No1)
   0.0016244 prot_Q9NZ01 [extracellular] + pmet_HMR_2210 [cytosol] → docosanoyl-CoA [cytosol] + NADP+ [cytosol]
   Genes: TECR

22. (arm) (arm_HMR_2211)
   docosanoyl-CoA + H+ + malonyl-CoA → pmet_HMR_2211  (cytosol)
   Genes: ELOVL5 or ELOVL1 or ELOVL4 or ELOVL3 or ELOVL7 or ELOVL6 or ELOVL2

23. (No1) (HMR_2211No1)
   0.00010288 prot_Q9NYP7 [extracellular] + pmet_HMR_2211 [cytosol] → 3-oxotetracosanoyl-CoA [cytosol] + CO2 [cytosol] + CoA [cytosol]
   Genes: ELOVL5

24. (No1) (HMR_2212No1)
   3-oxotetracosanoyl-CoA [cytosol] + H+ [cytosol] + NADPH [cytosol] + 4.7893e-05 prot_Q53GQ0 [extracellular] → 3-hydroxytetracosanoyl-CoA [cytosol] + NADP+ [cytosol]
   Genes: HSD17B12

25. (arm) (arm_HMR_2213)
   3-hydroxytetracosanoyl-CoA → pmet_HMR_2213  (cytosol)
   Genes: HACD3 or HIGD2A or HACD1 or HACD4 or HACD2

26. (No1) (HMR_2213No1)
   6.6138e-11 prot_Q9P035 [extracellular] + pmet_HMR_2213 [cytosol] → (2E)-tetracosenoyl-CoA [cytosol] + H2O [cytosol]
   Genes: HACD3

27. (arm) (arm_HMR_2214)
   (2E)-tetracosenoyl-CoA + H+ + NADPH → pmet_HMR_2214  (cytosol)
   Genes: TECR or TECRL

28. (No1) (HMR_2214No1)
   0.0016244 prot_Q9NZ01 [extracellular] + pmet_HMR_2214 [cytosol] → NADP+ [cytosol] + tetracosanoyl-CoA [cytosol]
   Genes: TECR

29. (arm) (arm_HMR_2215)
   H+ + malonyl-CoA + tetracosanoyl-CoA → pmet_HMR_2215  (cytosol)
   Genes: ELOVL5 or ELOVL1 or ELOVL4 or ELOVL3 or ELOVL7 or ELOVL6 or ELOVL2

30. (No1) (HMR_2215No1)
   0.00010288 prot_Q9NYP7 [extracellular] + pmet_HMR_2215 [cytosol] → 3-oxohexacosanoyl-CoA [cytosol] + CO2 [cytosol] + CoA [cytosol]
   Genes: ELOVL5

31. (No1) (HMR_2217No1)
   3-oxohexacosanoyl-CoA [cytosol] + H+ [cytosol] + NADPH [cytosol] + 4.7893e-05 prot_Q53GQ0 [extracellular] → 3-hydroxyhexacosanoyl-CoA [cytosol] + NADP+ [cytosol]
   Genes: HSD17B12

32. (arm) (arm_HMR_2218)
   3-hydroxyhexacosanoyl-CoA → pmet_HMR_2218  (cytosol)
   Genes: HACD3 or HIGD2A or HACD1 or HACD4 or HACD2

33. (No1) (HMR_2218No1)
   6.6138e-11 prot_Q9P035 [extracellular] + pmet_HMR_2218 [cytosol] → (2E)-hexacosenoyl-CoA [cytosol] + H2O [cytosol]
   Genes: HACD3

34. (arm) (arm_HMR_2219)
   (2E)-hexacosenoyl-CoA + H+ + NADPH → pmet_HMR_2219  (cytosol)
   Genes: TECR or TECRL

35. (No1) (HMR_2219No1)
   0.0016244 prot_Q9NZ01 [extracellular] + pmet_HMR_2219 [cytosol] → hexacosanoyl-CoA [cytosol] + NADP+ [cytosol]
   Genes: TECR

36. (No2) (HMR_2219No2)
   0.0016244 prot_Q5HYJ1 [extracellular] + pmet_HMR_2219 [cytosol] → hexacosanoyl-CoA [cytosol] + NADP+ [cytosol]
   Genes: TECRL

37. (No2) (HMR_2218No2)
   6.6138e-11 prot_Q9BW72 [extracellular] + pmet_HMR_2218 [cytosol] → (2E)-hexacosenoyl-CoA [cytosol] + H2O [cytosol]
   Genes: HIGD2A

38. (No3) (HMR_2218No3)
   6.6138e-11 prot_B0YJ81 [extracellular] + pmet_HMR_2218 [cytosol] → (2E)-hexacosenoyl-CoA [cytosol] + H2O [cytosol]
   Genes: HACD1

39. (No4) (HMR_2218No4)
   6.6138e-11 prot_Q5VWC8 [extracellular] + pmet_HMR_2218 [cytosol] → (2E)-hexacosenoyl-CoA [cytosol] + H2O [cytosol]
   Genes: HACD4

40. (No5) (HMR_2218No5)
   6.6138e-11 prot_Q6Y1H2 [extracellular] + pmet_HMR_2218 [cytosol] → (2E)-hexacosenoyl-CoA [cytosol] + H2O [cytosol]
   Genes: HACD2

41. (No2) (HMR_2215No2)
   0.00010288 prot_Q9BW60 [extracellular] + pmet_HMR_2215 [cytosol] → 3-oxohexacosanoyl-CoA [cytosol] + CO2 [cytosol] + CoA [cytosol]
   Genes: ELOVL1

42. (No3) (HMR_2215No3)
   0.00010288 prot_Q9GZR5 [extracellular] + pmet_HMR_2215 [cytosol] → 3-oxohexacosanoyl-CoA [cytosol] + CO2 [cytosol] + CoA [cytosol]
   Genes: ELOVL4

43. (No4) (HMR_2215No4)
   0.00010288 prot_Q9HB03 [extracellular] + pmet_HMR_2215 [cytosol] → 3-oxohexacosanoyl-CoA [cytosol] + CO2 [cytosol] + CoA [cytosol]
   Genes: ELOVL3

44. (No5) (HMR_2215No5)
   0.00010288 prot_A1L3X0 [extracellular] + pmet_HMR_2215 [cytosol] → 3-oxohexacosanoyl-CoA [cytosol] + CO2 [cytosol] + CoA [cytosol]
   Genes: ELOVL7

45. (No6) (HMR_2215No6)
   0.00010288 prot_Q9H5J4 [extracellular] + pmet_HMR_2215 [cytosol] → 3-oxohexacosanoyl-CoA [cytosol] + CO2 [cytosol] + CoA [cytosol]
   Genes: ELOVL6

46. (No7) (HMR_2215No7)
   0.00010288 prot_Q9NXB9 [extracellular] + pmet_HMR_2215 [cytosol] → 3-oxohexacosanoyl-CoA [cytosol] + CO2 [cytosol] + CoA [cytosol]
   Genes: ELOVL2

47. (No2) (HMR_2214No2)
   0.0016244 prot_Q5HYJ1 [extracellular] + pmet_HMR_2214 [cytosol] → NADP+ [cytosol] + tetracosanoyl-CoA [cytosol]
   Genes: TECRL

48. (No2) (HMR_2213No2)
   6.6138e-11 prot_Q9BW72 [extracellular] + pmet_HMR_2213 [cytosol] → (2E)-tetracosenoyl-CoA [cytosol] + H2O [cytosol]
   Genes: HIGD2A

49. (No3) (HMR_2213No3)
   6.6138e-11 prot_B0YJ81 [extracellular] + pmet_HMR_2213 [cytosol] → (2E)-tetracosenoyl-CoA [cytosol] + H2O [cytosol]
   Genes: HACD1

50. (No4) (HMR_2213No4)
   6.6138e-11 prot_Q5VWC8 [extracellular] + pmet_HMR_2213 [cytosol] → (2E)-tetracosenoyl-CoA [cytosol] + H2O [cytosol]
   Genes: HACD4

51. (No5) (HMR_2213No5)
   6.6138e-11 prot_Q6Y1H2 [extracellular] + pmet_HMR_2213 [cytosol] → (2E)-tetracosenoyl-CoA [cytosol] + H2O [cytosol]
   Genes: HACD2

52. (No2) (HMR_2211No2)
   0.00010288 prot_Q9BW60 [extracellular] + pmet_HMR_2211 [cytosol] → 3-oxotetracosanoyl-CoA [cytosol] + CO2 [cytosol] + CoA [cytosol]
   Genes: ELOVL1

53. (No3) (HMR_2211No3)
   0.00010288 prot_Q9GZR5 [extracellular] + pmet_HMR_2211 [cytosol] → 3-oxotetracosanoyl-CoA [cytosol] + CO2 [cytosol] + CoA [cytosol]
   Genes: ELOVL4

54. (No4) (HMR_2211No4)
   0.00010288 prot_Q9HB03 [extracellular] + pmet_HMR_2211 [cytosol] → 3-oxotetracosanoyl-CoA [cytosol] + CO2 [cytosol] + CoA [cytosol]
   Genes: ELOVL3

55. (No5) (HMR_2211No5)
   0.00010288 prot_A1L3X0 [extracellular] + pmet_HMR_2211 [cytosol] → 3-oxotetracosanoyl-CoA [cytosol] + CO2 [cytosol] + CoA [cytosol]
   Genes: ELOVL7

56. (No6) (HMR_2211No6)
   0.00010288 prot_Q9H5J4 [extracellular] + pmet_HMR_2211 [cytosol] → 3-oxotetracosanoyl-CoA [cytosol] + CO2 [cytosol] + CoA [cytosol]
   Genes: ELOVL6

57. (No7) (HMR_2211No7)
   0.00010288 prot_Q9NXB9 [extracellular] + pmet_HMR_2211 [cytosol] → 3-oxotetracosanoyl-CoA [cytosol] + CO2 [cytosol] + CoA [cytosol]
   Genes: ELOVL2

58. (No2) (HMR_2210No2)
   0.0016244 prot_Q5HYJ1 [extracellular] + pmet_HMR_2210 [cytosol] → docosanoyl-CoA [cytosol] + NADP+ [cytosol]
   Genes: TECRL

59. (No2) (HMR_2209No2)
   6.6138e-11 prot_Q9BW72 [extracellular] + pmet_HMR_2209 [cytosol] → (2E)-docosenoyl-CoA [cytosol] + H2O [cytosol]
   Genes: HIGD2A

60. (No3) (HMR_2209No3)
   6.6138e-11 prot_B0YJ81 [extracellular] + pmet_HMR_2209 [cytosol] → (2E)-docosenoyl-CoA [cytosol] + H2O [cytosol]
   Genes: HACD1

61. (No4) (HMR_2209No4)
   6.6138e-11 prot_Q5VWC8 [extracellular] + pmet_HMR_2209 [cytosol] → (2E)-docosenoyl-CoA [cytosol] + H2O [cytosol]
   Genes: HACD4

62. (No5) (HMR_2209No5)
   6.6138e-11 prot_Q6Y1H2 [extracellular] + pmet_HMR_2209 [cytosol] → (2E)-docosenoyl-CoA [cytosol] + H2O [cytosol]
   Genes: HACD2

63. (No2) (HMR_2205No2)
   0.00010288 prot_Q9BW60 [extracellular] + pmet_HMR_2205 [cytosol] → 3-oxodocosanoyl-CoA [cytosol] + CO2 [cytosol] + CoA [cytosol]
   Genes: ELOVL1

64. (No3) (HMR_2205No3)
   0.00010288 prot_Q9GZR5 [extracellular] + pmet_HMR_2205 [cytosol] → 3-oxodocosanoyl-CoA [cytosol] + CO2 [cytosol] + CoA [cytosol]
   Genes: ELOVL4

65. (No4) (HMR_2205No4)
   0.00010288 prot_Q9HB03 [extracellular] + pmet_HMR_2205 [cytosol] → 3-oxodocosanoyl-CoA [cytosol] + CO2 [cytosol] + CoA [cytosol]
   Genes: ELOVL3

66. (No5) (HMR_2205No5)
   0.00010288 prot_A1L3X0 [extracellular] + pmet_HMR_2205 [cytosol] → 3-oxodocosanoyl-CoA [cytosol] + CO2 [cytosol] + CoA [cytosol]
   Genes: ELOVL7

67. (No6) (HMR_2205No6)
   0.00010288 prot_Q9H5J4 [extracellular] + pmet_HMR_2205 [cytosol] → 3-oxodocosanoyl-CoA [cytosol] + CO2 [cytosol] + CoA [cytosol]
   Genes: ELOVL6

68. (No7) (HMR_2205No7)
   0.00010288 prot_Q9NXB9 [extracellular] + pmet_HMR_2205 [cytosol] → 3-oxodocosanoyl-CoA [cytosol] + CO2 [cytosol] + CoA [cytosol]
   Genes: ELOVL2

69. (No2) (HMR_2204No2)
   0.0016244 prot_Q5HYJ1 [extracellular] + pmet_HMR_2204 [cytosol] → eicosanoyl-CoA [cytosol] + NADP+ [cytosol]
   Genes: TECRL

70. (No2) (HMR_2203No2)
   6.6138e-11 prot_Q9BW72 [extracellular] + pmet_HMR_2203 [cytosol] → (2E)-eicosenoyl-CoA [cytosol] + H2O [cytosol]
   Genes: HIGD2A

71. (No3) (HMR_2203No3)
   6.6138e-11 prot_B0YJ81 [extracellular] + pmet_HMR_2203 [cytosol] → (2E)-eicosenoyl-CoA [cytosol] + H2O [cytosol]
   Genes: HACD1

72. (No4) (HMR_2203No4)
   6.6138e-11 prot_Q5VWC8 [extracellular] + pmet_HMR_2203 [cytosol] → (2E)-eicosenoyl-CoA [cytosol] + H2O [cytosol]
   Genes: HACD4

73. (No5) (HMR_2203No5)
   6.6138e-11 prot_Q6Y1H2 [extracellular] + pmet_HMR_2203 [cytosol] → (2E)-eicosenoyl-CoA [cytosol] + H2O [cytosol]
   Genes: HACD2

74. (No2) (HMR_2201No2)
   0.00010288 prot_Q9BW60 [extracellular] + pmet_HMR_2201 [cytosol] → 3-oxoeicosanoyl-CoA [cytosol] + CO2 [cytosol] + CoA [cytosol]
   Genes: ELOVL1

75. (No3) (HMR_2201No3)
   0.00010288 prot_Q9GZR5 [extracellular] + pmet_HMR_2201 [cytosol] → 3-oxoeicosanoyl-CoA [cytosol] + CO2 [cytosol] + CoA [cytosol]
   Genes: ELOVL4

76. (No4) (HMR_2201No4)
   0.00010288 prot_Q9HB03 [extracellular] + pmet_HMR_2201 [cytosol] → 3-oxoeicosanoyl-CoA [cytosol] + CO2 [cytosol] + CoA [cytosol]
   Genes: ELOVL3

77. (No5) (HMR_2201No5)
   0.00010288 prot_A1L3X0 [extracellular] + pmet_HMR_2201 [cytosol] → 3-oxoeicosanoyl-CoA [cytosol] + CO2 [cytosol] + CoA [cytosol]
   Genes: ELOVL7

78. (No6) (HMR_2201No6)
   0.00010288 prot_Q9H5J4 [extracellular] + pmet_HMR_2201 [cytosol] → 3-oxoeicosanoyl-CoA [cytosol] + CO2 [cytosol] + CoA [cytosol]
   Genes: ELOVL6

79. (No7) (HMR_2201No7)
   0.00010288 prot_Q9NXB9 [extracellular] + pmet_HMR_2201 [cytosol] → 3-oxoeicosanoyl-CoA [cytosol] + CO2 [cytosol] + CoA [cytosol]
   Genes: ELOVL2

80. (No2) (HMR_2194No2)
   0.0016244 prot_Q5HYJ1 [extracellular] + pmet_HMR_2194 [cytosol] → NADP+ [cytosol] + stearoyl-CoA [cytosol]
   Genes: TECRL

81. (No2) (HMR_2193No2)
   6.6138e-11 prot_Q9BW72 [extracellular] + pmet_HMR_2193 [cytosol] → (2E)-octadecenoyl-CoA [cytosol] + H2O [cytosol]
   Genes: HIGD2A

82. (No3) (HMR_2193No3)
   6.6138e-11 prot_B0YJ81 [extracellular] + pmet_HMR_2193 [cytosol] → (2E)-octadecenoyl-CoA [cytosol] + H2O [cytosol]
   Genes: HACD1

83. (No4) (HMR_2193No4)
   6.6138e-11 prot_Q5VWC8 [extracellular] + pmet_HMR_2193 [cytosol] → (2E)-octadecenoyl-CoA [cytosol] + H2O [cytosol]
   Genes: HACD4

84. (No5) (HMR_2193No5)
   6.6138e-11 prot_Q6Y1H2 [extracellular] + pmet_HMR_2193 [cytosol] → (2E)-octadecenoyl-CoA [cytosol] + H2O [cytosol]
   Genes: HACD2

85. (No2) (HMR_2190No2)
   0.00010288 prot_Q9BW60 [extracellular] + pmet_HMR_2190 [cytosol] → 3-oxooctadecanoyl-CoA [cytosol] + CO2 [cytosol] + CoA [cytosol]
   Genes: ELOVL1

86. (No3) (HMR_2190No3)
   0.00010288 prot_Q9GZR5 [extracellular] + pmet_HMR_2190 [cytosol] → 3-oxooctadecanoyl-CoA [cytosol] + CO2 [cytosol] + CoA [cytosol]
   Genes: ELOVL4

87. (No4) (HMR_2190No4)
   0.00010288 prot_Q9HB03 [extracellular] + pmet_HMR_2190 [cytosol] → 3-oxooctadecanoyl-CoA [cytosol] + CO2 [cytosol] + CoA [cytosol]
   Genes: ELOVL3

88. (No5) (HMR_2190No5)
   0.00010288 prot_A1L3X0 [extracellular] + pmet_HMR_2190 [cytosol] → 3-oxooctadecanoyl-CoA [cytosol] + CO2 [cytosol] + CoA [cytosol]
   Genes: ELOVL7

89. (No6) (HMR_2190No6)
   0.00010288 prot_Q9H5J4 [extracellular] + pmet_HMR_2190 [cytosol] → 3-oxooctadecanoyl-CoA [cytosol] + CO2 [cytosol] + CoA [cytosol]
   Genes: ELOVL6

90. (No7) (HMR_2190No7)
   0.00010288 prot_Q9NXB9 [extracellular] + pmet_HMR_2190 [cytosol] → 3-oxooctadecanoyl-CoA [cytosol] + CO2 [cytosol] + CoA [cytosol]
   Genes: ELOVL2